One subsystem of 1807500.0 (lanl/friendlyNets), a genome-scale metabolic model of Branchiibius sp. NY16-3462-2: 19 reactions and 16 genes.
The model file names no subsystems; reactions are grouped by the subsystem or pathway that their identifiers have in BiGG, VMH, KEGG or MetaCyc, so a group may be only a fragment of its pathway.

reaction | equation | compartment | EC | gene rule | PMID
L-arogenate:NADP+ oxidoreductase | Pretyrosine + NADP → L-Tyrosine + NADPH + CO2 | cytosol | 1.3.1.78, 1.3.1.79 | KYH44699.1 | -
ATP:shikimate 3-phosphotransferase | Shikimate + ATP → 3-phosphoshikimate + ADP + H+ | cytosol | 2.7.1.71 | KYH44568.1 | -
Phosphoenolpyruvate:3-phosphoshikimate 5-O-(1-carboxyvinyl)-transferase | Phosphoenolpyruvate + 3-phosphoshikimate ⇌ Phosphate + 5-O--1-Carboxyvinyl-3-phosphoshikimate | cytosol | 2.5.1.19 | KYH46336.1 | -
5-O-(1-Carboxyvinyl)-3-phosphoshikimate phosphate-lyase (chorismate-forming) | 5-O--1-Carboxyvinyl-3-phosphoshikimate → Phosphate + Chorismate | cytosol | 4.2.3.5 | KYH44292.1 | -
Chorismate pyruvate-lyase (amino-accepting) | L-Glutamine + Chorismate → Anthranilate + Pyruvate + L-Glutamate + H+ | cytosol | 4.1.3.27 | KYH44322.1 and KYH45234.1 | -
N-(5-Phospho-D-ribosyl)anthranilate:pyrophosphate phosphoribosyl-transferase | Anthranilate + PRPP → N-5-phosphoribosyl-anthranilate + PPi + H+ | cytosol | 2.4.2.18 | KYH44033.1 | -
N-(5-Phospho-beta-D-ribosyl)anthranilate ketol-isomerase | N-5-phosphoribosyl-anthranilate → 1-(2-carboxyphenylamino)-1-deoxyribulose 5-phosphate | cytosol | 5.3.1.24 | - | -
1-(2-Carboxyphenylamino)-1-deoxy-D-ribulose-5-phosphate carboxy-lyase(cyclizing) | 1-(2-carboxyphenylamino)-1-deoxyribulose 5-phosphate + H+ → H2O + CO2 + Indoleglycerol phosphate | cytosol | 4.1.1.48 | KYH44325.1 | -
(1S,2R)-1-C-(indol-3-yl)glycerol 3-phosphate D-glyceraldehyde-3-phosphate-lyase | Indoleglycerol phosphate ⇌ Glyceraldehyde3-phosphate + indol | cytosol | 4.1.2.8, 4.2.1.20 | KYH44326.1 and KYH44327.1 | -
L-serine hydro-lyase (adding indole; L-tryptophan-forming) | L-Serine + indol → H2O + L-Tryptophan | cytosol | 4.2.1.122, 4.2.1.20 | KYH44326.1 and KYH44327.1 | -
Chorismate pyruvatemutase | Chorismate → Prephenate | cytosol | 5.4.99.5 | KYH43515.1 or KYH45089.1 | -
Prephenate:NAD+ oxidoreductase(decarboxylating) | Prephenate + NAD → p-hydroxyphenylpyruvate + NADH + CO2 | cytosol | 1.3.1.12 | KYH46336.1 | -
prephenate hydro-lyase (decarboxylating; phenylpyruvate-forming) | H+ + Prephenate → Phenylpyruvate + H2O + CO2 | cytosol | 4.2.1.51, 4.2.1.91 | KYH43515.1 or KYH45089.1 | -
chorismate pyruvate-lyase (amino-accepting; anthranilate-forming) | NH3 + Chorismate → H2O + Pyruvate + H+ + Anthranilate | cytosol | 4.1.3.27 | KYH44322.1 and KYH45234.1 | -
Shikimate:NADP+ 3-oxidoreductase | NADP + Shikimate ⇌ 3-Dehydroshikimate + NADPH + H+ | cytosol | 1.1.1.25, 1.1.1.282 | KYH44291.1 | -
Phosphoenolpyruvate:D-erythrose-4-phosphate C-(1-carboxyvinyl)transferase (phosphate hydrolysing, 2-carboxy-2-oxoethyl-forming) | H2O + Phosphoenolpyruvate + D-Erythrose4-phosphate → Phosphate + DAHP | cytosol | 2.5.1.54, 4.1.2.15 | KYH44043.1 | -
2-Dehydro-3-deoxy-D-arabino-heptonate 7-phosphate phosphate-lyase (cyclyzing) | DAHP → 5-Dehydroquinate + Phosphate | cytosol | 4.2.3.4 | KYH44293.1 | -
3-Dehydroquinate hydro-lyase | 5-Dehydroquinate → H2O + 3-Dehydroshikimate | cytosol | 4.2.1.10 | KYH45008.1 | -
L-arogenate:NAD+ oxidoreductase | NAD + Pretyrosine → NADH + CO2 + L-Tyrosine | cytosol | 1.3.1.43, 1.3.1.79 | KYH44699.1 | -

Subsystem: Phenylalanine, tyrosine and tryptophan biosynthesis